# Nitrogen metabolism - Endosymbiont of Bathymodiolus septemdierum
KEGG pathway ebh00910
Organism: Endosymbiont of Bathymodiolus septemdierum (Prokaryotes > Bacteria > other Gammaproteobacteria > unclassified Gammaproteobacteria)
Projected from a reference pathway through KEGG orthologs, so not all of it need apply to this organism.
Class: Metabolism > Energy metabolism

The biological process of the nitrogen cycle is a complex interplay among different microorganisms catalyzing different reactions, where nitrogen is found in various oxidation states ranging from +5 in nitrate to -3 in ammonia. The core nitrogen cycle involves four reduction pathways and two oxidation pathways. Nitrogen fixation is the process of reducing atmospheric molecular nitrogen to ammonia, a biologically useful reduced form incorporated into amino acids and other vital compounds. The ability of fixing atmospheric nitrogen by the nitrogenase enzyme complex is present in restricted prokaryotes (diazotrophs). The other reduction pathways are assimilatory nitrate reduction and dissimilatory nitrate reduction both for conversion to ammonia, and denitrification. Denitrification is a respiration in which nitrate or nitrite is reduced as a terminal electron acceptor under low oxygen or anoxic conditions, producing gaseous nitrogen compounds (N2, NO and N2O) to the atmosphere. The two oxidation pathways are nitrification and anaerobic ammonium oxidation (anammox). Nitrification is the oxidation of ammonia (NH3) with oxygen into nitrite followed by the oxidation of nitrite into nitrate. The first step is performed by ammonia-oxidizing microorganisms (e.g., Nitrosomonas and Nitrosococcus) and the second step by nitrite-oxidizing microorganisms (e.g., Nitrobacter). Anammox is a biochemical process of oxidizing ammonium (NH4+) into dinitrogen gas (N2) using nitrite as an electron acceptor. It occurs in the anammoxosome, a membrane bound compartment inside the cytoplasm, of anammox bacteria (e.g., Planctomycetes).

Dissimilatory nitrate reduction, nitrate => ammonia (module M00530, partly present):
(1) Nitrate => Nitrite. Nitrite + Acceptor + H2O <=> Nitrate + Reduced acceptor (R00798, EC 1.7.99.-). Catalysed by nitrate reductase / nitrite oxidoreductase, alpha subunit: narG (BSEPE_0084); nitrate reductase / nitrite oxidoreductase, beta subunit: narH (BSEPE_0083); nitrate reductase gamma subunit: narI (BSEPE_0081). Alternatively: Nitrate + Hydroquinone <=> Nitrite + Quinone + H2O (R09497, EC 1.7.5.1). Catalysed by nitrate reductase / nitrite oxidoreductase, alpha subunit: narG; nitrate reductase / nitrite oxidoreductase, beta subunit: narH; nitrate reductase gamma subunit: narI.
(2) Nitrite => Ammonia. Reaction R00787 or R05712. No gene is listed for this step.

Further reactions:
  Ammonia => L-Glutamine. ATP + L-Glutamate + Ammonia <=> ADP + Orthophosphate + L-Glutamine (R00253, EC 6.3.1.2). Catalysed by glutamine synthetase: glnA (BSEPE_0957).
  L-Glutamate <=> Ammonia. L-Glutamate + NADP+ + H2O <=> 2-Oxoglutarate + Ammonia + NADPH + H+ (R00248, EC 1.4.1.13). Catalysed by glutamate synthase (NADPH) large chain: gltB (BSEPE_1452); glutamate synthase (NADPH) small chain: gltD (BSEPE_1262).
  L-Glutamine => L-Glutamate. 2 L-Glutamate + NADP+ <=> L-Glutamine + 2-Oxoglutarate + NADPH + H+ (R00114, EC 1.4.1.13). Catalysed by glutamate synthase (NADPH) large chain: gltB; glutamate synthase (NADPH) small chain: gltD.
  CO2 => HCO3-. HCO3- + H+ <=> CO2 + H2O (R10092, EC 4.2.1.1). Catalysed by carbonic anhydrase: BSEPE_1430.

Other genes on the map:
  BSEPE_0086: MFS transporter, NNP family, nitrate/nitrite transporter [K02575]
